GLYCEROLIPID METABOLISM in an organism or community that the file does not name
Subsystem of reduced_model_S41 (LewisLabUCSD/iCHO3K), a genome-scale metabolic model of an organism or community that the file does not name. It holds 10 reactions and 20 genes.

reaction | equation | compartment | EC | gene rule | PMID
AGPAT1: 1-acylglycerol-3-phosphate O-acyltransferase 1 | rtotal2coa c + lysophosphatidic acid => CoA + phosphatidate(2-) | cytosol | - | Agpat1 or Agpat2 or Agpat3 or Agpat4 or Agpat5 or Gpat4 | -
PPAP: phosphatidic acid phosphatase | h2o + phosphatidate(2-) => phosphate + Diacylglycerol | cytosol | - | Plpp3 or Plpp1 or Plpp2 or Plpp5 | -
DGAT: diacylglycerol acyltransferase | Diacylglycerol + rtotal3coa c => CoA + triglyceride | cytosol | - | Dgat2 or Dgat1 | -
LPS: Triacylglycerol Lipase | h2o + triglyceride => H+ + Diacylglycerol + r total 3 position | cytosol | - | Lpl or Pnpla3 or Pnpla2 | -
LPS2: lipase | h2o + Diacylglycerol => H+ + monoacylglycerol 2 + rtotal c | cytosol | - | Lipe | -
LPS3: Acylglycerol Lipase | h2o + monoacylglycerol 2 => H+ + glycerol + r total 2 position | cytosol | - | Lipe | -
r0245: Glyceraldehyde oxidoreductase (NADP) | NADP+ + glycerol <=> H+ + NADPH + d-glyceraldehyde | cytosol | - | Akr1a1 or Akr1b1 or Akr1b8 | -
DHAPA: dihydroxyacetone phosphate acyltransferase | dihydroxyacetone phosphate + rtotalcoa c => CoA + Dihydroxyacetone phosphate acyl ester | cytosol | - | Gnpat | -
DHAPAx: dihydroxyacetone phosphate acyltransferase | dihydroxyacetone phosphate + rtotalcoa => CoA + Dihydroxyacetone phosphate acyl ester | peroxisome | - | Gnpat | -
LPSe: Triacylglycerol Lipase, extracellular | h2o + triglyceride => H+ + Diacylglycerol + r total 3 position | extracellular space | - | Lpl or Lipe | -

Genes: Akr1a1, Akr1b1, Akr1b8, Agpat1, Agpat2, Agpat3, Agpat4, Agpat5, Gpat4, Dgat2, Dgat1, Gnpat, Lpl, Pnpla3, Pnpla2, Lipe, Plpp3, Plpp1, Plpp2, Plpp5